Biotin metabolism - Lacticaseibacillus paracasei LOCK919
KEGG pathway lcl00780
Organism: Lacticaseibacillus paracasei LOCK919 (Prokaryotes > Bacteria > Bacilli > Lacticaseibacillus)
Derived from the reference map by orthology, which does not show that the pathway is active here.
Class: Metabolism > Metabolism of cofactors and vitamins

Biotin (vitamin H or vitamin B7) is the essential cofactor of biotin-dependent carboxylases, such as pyruvate carboxylase and acetyl-CoA carboxylase. Mammals cannot synthesize biotin, while in bacteria, fungi, and plants it is synthesized from pimelate thioester through different pathways. In E. coli and many organisms, pimelate thioester is derived from malonyl-ACP. The pathway starts with the methylation to malonyl-ACP methyl ester, followed by the fatty acid chain elongation cycle to form pimeloyl-ACP methyl ester, which is then demethylated to form pimeloyl-ACP. Pimeloyl-ACP is converted to biotin through the final four steps in the biotin bicyclic ring assembly, which are conserved among biotin-producing organisms. In B. subtilis, biotin is derived from pimeloyl-ACP formed by oxidative cleavage of long-chain acyl-ACPs. Some bacteria synthesize biotin from pimeloyl-CoA derived from pimelate. Biotin is covalently attached to biotin-dependent carboxylase by biotin protein ligase, also known as holocarboxylase synthase in mammals, to form an active holocarboxylase. After degradation of the biotinylated carboxylase into biocytin, it is further degraded by biotinidase to release free biotin, which is recycled in holocarboxylase synthesis. Biotin is catabolized by beta-oxidation of the valeric acid side chain or oxidation of sulfur in the heterocyclic ring.

## Pimeloyl-ACP biosynthesis, BioC-BioH pathway, malonyl-ACP => pimeloyl-ACP (module M00572, partly present)
1) Malonyl-[acyl-carrier protein] => Malonyl-[acp] methyl ester. Reaction R09543. No gene is listed for this step.
2) Malonyl-[acp] methyl ester => 3-Ketoglutaryl-[acp] methyl ester. Malonyl-[acp] methyl ester + Malonyl-[acyl-carrier protein] <=> 3-Ketoglutaryl-[acp] methyl ester + CO2 + Acyl-carrier protein (R10115, EC 2.3.1.179). Catalysed by 3-oxoacyl-[acyl-carrier-protein] synthase II: LOCK919_2289.
3) 3-Ketoglutaryl-[acp] methyl ester => 3-Hydroxyglutaryl-[acp] methyl ester. 3-Ketoglutaryl-[acp] methyl ester + NADPH + H+ <=> 3-Hydroxyglutaryl-[acp] methyl ester + NADP+ (R10116, EC 1.1.1.100). Catalysed by 3-oxoacyl-[acyl-carrier protein] reductase: LOCK919_2235, LOCK919_2290, LOCK919_1063.
4) 3-Hydroxyglutaryl-[acp] methyl ester => Enoylglutaryl-[acp] methyl ester. 3-Hydroxyglutaryl-[acp] methyl ester <=> Enoylglutaryl-[acp] methyl ester + H2O (R10117, EC 4.2.1.59). Catalysed by 3-hydroxyacyl-[acyl-carrier-protein] dehydratase: LOCK919_2287, LOCK919_2296.
5) Enoylglutaryl-[acp] methyl ester => Glutaryl-[acp] methyl ester. Reaction R10118. No gene is listed for this step.
6) Glutaryl-[acp] methyl ester => 3-Ketopimeloyl-[acp] methyl ester. Glutaryl-[acp] methyl ester + Malonyl-[acyl-carrier protein] <=> 3-Ketopimeloyl-[acp] methyl ester + CO2 + Acyl-carrier protein (R10119, EC 2.3.1.179). Catalysed by 3-oxoacyl-[acyl-carrier-protein] synthase II: LOCK919_2289.
7) 3-Ketopimeloyl-[acp] methyl ester => 3-Hydroxypimeloyl-[acp] methyl ester. 3-Ketopimeloyl-[acp] methyl ester + NADPH + H+ <=> 3-Hydroxypimeloyl-[acp] methyl ester + NADP+ (R10120, EC 1.1.1.100). Catalysed by 3-oxoacyl-[acyl-carrier protein] reductase: LOCK919_2235, LOCK919_2290, LOCK919_1063.
8) 3-Hydroxypimeloyl-[acp] methyl ester => Enoylpimeloyl-[acp] methyl ester. 3-Hydroxypimeloyl-[acp] methyl ester <=> Enoylpimeloyl-[acp] methyl ester + H2O (R10121, EC 4.2.1.59). Catalysed by 3-hydroxyacyl-[acyl-carrier-protein] dehydratase: LOCK919_2287, LOCK919_2296.
9) Enoylpimeloyl-[acp] methyl ester => Pimeloyl-[acyl-carrier protein] methyl ester. Reaction R10122. No gene is listed for this step.
10) Pimeloyl-[acyl-carrier protein] methyl ester => Pimeloyl-[acyl-carrier protein]. Reaction R09725. No gene is listed for this step.

## Further reactions
- Biotin => Biotinyl-5'-AMP. ATP + Biotin <=> Diphosphate + Biotinyl-5'-AMP (R01074, EC 6.3.4.15). Catalysed by BirA family transcriptional regulator, biotin operon repressor / biotin---[acetyl-CoA-carboxylase] ligase: LOCK919_0916.
- Biotinyl-5'-AMP => Holo-[carboxylase]. Biotinyl-5'-AMP + Apo-[carboxylase] <=> AMP + Holo-[carboxylase] (R05145, EC 6.3.4.15). Catalysed by BirA family transcriptional regulator, biotin operon repressor / biotin---[acetyl-CoA-carboxylase] ligase: LOCK919_0916.
